consensus_com (YunliEricHsieh/IMIC): Reactions with no subsystem (part 31 of 34)
Organism: an organism or community that the file does not name
8999 reactions and 2728 genes.

7963. MNXR152962_c1_r
   MNXM90585 + MNXM1107672 => H2O + MNXM734073  (cytosol_1)
   Genes: b0867 and b0110 or b2435 and b0867 and b2817 and b4169

7964. MNXR152962_c1
   H2O + MNXM734073 => MNXM90585 + MNXM1107672  (cytosol_1)
   Genes: b0867 and b0110 or b2435 and b0867 and b2817 and b4169

7965. MNXR192675_c1_r
   MNXM3060 + MNXM1107672 => H2O + MNXM63489  (cytosol_1)
   Genes: b0867 and b0110 or b2435 and b0867 and b2817 and b4169

7966. MNXR192674_c1
   H2O + MNXM63489 => MNXM1107671 + MNXM3060  (cytosol_1)
   Genes: b0110

7967. MNXR191128_c1
   H2O + MNXM1107671 => MNXM3630 + MNXM529  (cytosol_1)
   Genes: b1326

7968. MNXR95690_c1
   MNXM3630 => MNXM4026  (cytosol_1)
   Genes: b1325

7969. MNXR101011_c1
   H2O + MNXM4026 => MNXM741173 + MNXM1105732  (cytosol_1)
   Genes: b0237

7970. MNXR95690_c1_r
   MNXM4026 => MNXM3630  (cytosol_1)
   Genes: b1325

7971. MNXR97143_c1_r
   MNXM529 => MNXM644  (cytosol_1)
   Genes: b3809

7972. MNXR97143_c1
   MNXM644 => MNXM529  (cytosol_1)
   Genes: b3809

7973. MNXR152895_c1
   H2O + MNXM63489 => MNXM1105935 + MNXM734072  (cytosol_1)
   Genes: b1107

7974. MNXR152961_c1
   H2O + MNXM734072 => MNXM1107671 + MNXM90585  (cytosol_1)
   Genes: b0110

7975. MNXR152964_c1_r
   MNXM59271 + MNXM90585 => H2O + MNXM737949  (cytosol_1)
   Genes: b0867 and b0110 or b2435 and b0867 and b2817 and b4169

7976. MNXR152964_c1
   H2O + MNXM737949 => MNXM59271 + MNXM90585  (cytosol_1)
   Genes: b0867 and b0110 or b2435 and b0867 and b2817 and b4169

7977. MNXR192670_c1
   H2O + MNXM59271 => MNXM1105731 + MNXM1107671  (cytosol_1)
   Genes: b1192

7978. MNXR192675_c1
   H2O + MNXM63489 => MNXM3060 + MNXM1107672  (cytosol_1)
   Genes: b0867 and b0110 or b2435 and b0867 and b2817 and b4169

7979. MNXR152899_c1
   H2O + MNXM739017 => MNXM1105731 + MNXM63489  (cytosol_1)
   Genes: b1192

7980. MNXR152901_c1
   H2O + MNXM739017 => MNXM1105935 + MNXM737948  (cytosol_1)
   Genes: b1107

7981. MNXR152963_c1
   H2O + MNXM737948 => MNXM59271 + MNXM90585  (cytosol_1)
   Genes: b0110

7982. MNXR152965_c1
   H2O + MNXM737948 => MNXM1105731 + MNXM734072  (cytosol_1)
   Genes: b1192

7983. MNXR95815_c1
   H2O + MNXM4428 => MNXM729302 + MNXM26  (cytosol_1)
   Genes: b0219

7984. MNXR152982_c1
   H2O + MNXM739962 => MNXM114 + MNXM29  (cytosol_1)
   Genes: b0237 or b0932 or b2523 or b4260

7985. MNXR95936_c1
   => MNXM1 + MNXM734859  (cytosol_1)
   Genes: b3657

7986. MNXR153009_c1
   MNXM734859 => MNXM735691  (cytosol_1)
   Genes: b0062

7987. MNXR153009_c1_r
   MNXM735691 => MNXM734859  (cytosol_1)
   Genes: b0062

7988. MNXR96498_c1
   MNXM733186 => MNXM1 + MNXM95  (cytosol_1)

7989. MNXR151242_c1
   => MNXM1 + MNXM738068  (cytosol_1)
   Genes: b1729

7990. MNXR190194_c1
   H2O + MNXM726813 => MNXM1105935 + MNXM1105999  (cytosol_1)
   Genes: b1734

7991. MNXR97802_c1
   MNXM7948 => H2O + MNXM46  (cytosol_1)
   Genes: b1612 or b2765 or b4122

7992. MNXR97935_c1
   3 H2O + MNXM730707 => 2 MNXM1 + 3 MNXM729151 + MNXM726712  (cytosol_1)
   Genes: b0585

7993. MNXR153336_c1
   H2O + MNXM729151 => MNXM455 + MNXM737787  (cytosol_1)

7994. MNXR153544_c1
   MNXM727045 => MNXM729151 + MNXM726712  (cytosol_1)

7995. MNXR157445_e1
   =>
   Genes: none (spontaneous)

7996. MNXR99852_c1
   H2O + MNXM2527 => MNXM9 + MNXM89612  (cytosol_1)
   Genes: b2533

7997. MNXR153725_c1
   MNXM1107694 => H2O + MNXM854  (cytosol_1)
   Genes: b3128

7998. MNXR100219_c1
   MNXM854 => MNXM23 + MNXM475  (cytosol_1)
   Genes: b3126

7999. MNXR99957_c1
   MNXM1734 => H2O + MNXM1627  (cytosol_1)
   Genes: b4478

8000. MNXR151690_c1
   H2O + MNXM1103964 => MNXM1137670 + MNXM1108175  (cytosol_1)
   Genes: b4119

8001. MNXR145021_c1
   MNXM738130 => MNXM8348  (cytosol_1)
   Genes: b3432

8002. MNXR100209_c1
   => MNXM1 + MNXM341  (cytosol_1)
   Genes: b4296

8003. MNXR100309_c1
   => MNXM1 + MNXM66  (cytosol_1)
   Genes: b3667

8004. MNXR145117_c1
   H2O + MNXM741693 => MNXM1 + MNXM66 + MNXM737787  (cytosol_1)
   Genes: b3449

8005. MNXR189644_c1
   H2O + MNXM1517 => MNXM1 + MNXM66 + MNXM1105941  (cytosol_1)
   Genes: b3449

8006. MNXR100703_c1
   => MNXM1 + MNXM376  (cytosol_1)

8007. MNXR188263_c1
   => MNXM1 + MNXM1105941  (cytosol_1)
   Genes: b0045

8008. MNXR145403_c1
   H2O + MNXM1104432 => MNXM1137670 + MNXM1108175  (cytosol_1)
   Genes: b0344 or b3076

8009. MNXR101183_c1
   H2O + MNXM34808 => MNXM1 + MNXM402 + MNXM1106082  (cytosol_1)
   Genes: b3825

8010. MNXR145114_c1
   H2O + MNXM1106082 => MNXM1 + MNXM66 + MNXM218  (cytosol_1)
   Genes: b3449

8011. MNXR97968_c1
   MNXM218 => MNXM729302 + MNXM75  (cytosol_1)
   Genes: b2441 or (b2440 and b2441)

8012. MNXR101185_c1
   H2O + MNXM3447 => MNXM1 + MNXM1107981 + MNXM1106082  (cytosol_1)
   Genes: b3825

8013. MNXR101187_c1
   H2O + MNXM3448 => MNXM1 + MNXM1107900 + MNXM1106082  (cytosol_1)
   Genes: b3825

8014. MNXR101190_c1
   H2O + MNXM3450 => MNXM1 + MNXM402 + MNXM1106891  (cytosol_1)
   Genes: b3825

8015. MNXR101192_c1
   H2O + MNXM3452 => MNXM1 + MNXM1107981 + MNXM1106891  (cytosol_1)
   Genes: b3825

8016. MNXR101194_c1
   H2O + MNXM3453 => MNXM1 + MNXM1107900 + MNXM1106891  (cytosol_1)
   Genes: b3825

8017. MNXR151709_c1
   MNXM4641 => MNXM727819  (cytosol_1)
   Genes: b3903

8018. MNXR145536_c1
   H2O + MNXM734566 => MNXM732052 + MNXM1105857  (cytosol_1)
   Genes: b0732

8019. MNXR159591_c1
   H2O + MNXM1093357 => MNXM1105765 + MNXM729800  (cytosol_1)
   Genes: b1617

8020. MNXR188509_e1
   =>
   Genes: b2765

8021. MNXR104291_c1
   => MNXM1 + MNXM736685  (cytosol_1)
   Genes: b3657

8022. MNXR104393_c1
   => MNXM1 + MNXM602  (cytosol_1)
   Genes: b3523

8023. MNXR104718_c1
   MNXM737997 => H2O + MNXM46  (cytosol_1)
   Genes: b3062 or (b3061 and b3062)

8024. MNXR135014_c1
   => MNXM1 + MNXM1094289  (cytosol_1)
   Genes: b2013

8025. MNXR105271_c1
   => MNXM1 + MNXM169454  (cytosol_1)
   Genes: b0045

8026. MNXR190172_c1
   H2O + MNXM1106005 => 2 MNXM1105935  (cytosol_1)
   Genes: b1107

8027. MNXR146825_c1
   H2O + MNXM726888 => 2 MNXM1105026  (cytosol_1)
   Genes: b2132

8028. MNXR105306_c1
   H2O + MNXM1091725 => MNXM729302 + MNXM20  (cytosol_1)
   Genes: b0219

8029. MNXR151542_c1
   H2O + MNXM726888 => 2 MNXM1137670  (cytosol_1)
   Genes: b2132

8030. MNXR106485_c1
   H2O + MNXM1091726 => MNXM729302 + MNXM46  (cytosol_1)
   Genes: b0219

8031. MNXR145004_c1
   H2O + MNXM1105770 => MNXM89612 + MNXM1108176  (cytosol_1)
   Genes: b4119

8032. MNXR189729_c1
   H2O + MNXM2063 => MNXM9 + MNXM1105941  (cytosol_1)
   Genes: b2533

8033. MNXR195409_c1
   H2O + MNXM1137716 => MNXM9 + MNXM1105941  (cytosol_1)
   Genes: b2533

8034. MNXR153742_c1
   H2O + MNXM729789 => MNXM1105941 + MNXM1108176  (cytosol_1)
   Genes: b4119

8035. MNXR153448_c1
   H2O + MNXM728399 => MNXM1105842 + MNXM1108176  (cytosol_1)
   Genes: b4119

8036. MNXR107063_c1
   H2O + MNXM1819 => MNXM729302 + MNXM331  (cytosol_1)
   Genes: b0485 or b0674 or b1524 and b2023

8037. MNXR189045_c1
   H2O + MNXM1106813 => MNXM9 + MNXM1104434  (cytosol_1)
   Genes: b0344 or b3076

8038. MNXR132724_c1
   H2O + MNXM1104434 => MNXM1137670 + MNXM1108176  (cytosol_1)
   Genes: b0344 or b3076

8039. MNXR189695_c1
   H2O + MNXM1104434 => MNXM1108176 + MNXM1105027  (cytosol_1)
   Genes: b0344 or b3076

8040. MNXR173466_c1
   H2O + MNXM1104434 => MNXM112 + MNXM1105027  (cytosol_1)
   Genes: b0344 or b3076

8041. MNXR173471_c1
   H2O + MNXM1104434 => MNXM1105026 + MNXM112  (cytosol_1)
   Genes: b0344 or b3076

8042. MNXR146198_c1
   MNXM736788 + MNXM601 => MNXM736874 + MNXM765  (cytosol_1)
   Genes: b0124

8043. MNXR107391_c1
   H2O + MNXM2286 => MNXM1 + MNXM9 + MNXM1091  (cytosol_1)
   Genes: b0383

8044. MNXR147661_c1
   MNXM732477 => H2O + MNXM727325  (cytosol_1)
   Genes: b0269 or b4297

8045. MNXR134320_c1
   H2O + MNXM12050 => MNXM1 + MNXM1836  (cytosol_1)

8046. MNXR147685_c1
   MNXM1836 => H2O + MNXM727325  (cytosol_1)
   Genes: b3771

8047. MNXR152589_c1
   H2O + MNXM730537 => MNXM1 + MNXM9 + MNXM1107111  (cytosol_1)
   Genes: b1727

8048. MNXR151143_c1
   H2O + MNXM727622 => MNXM1 + MNXM217 + MNXM1107795  (cytosol_1)
   Genes: b0349

8049. MNXR103265_c1
   H2O + MNXM4752 => MNXM9 + MNXM694  (cytosol_1)
   Genes: b4388

8050. MNXR145573_c1
   H2O + MNXM738847 => MNXM736685 + MNXM1108176  (cytosol_1)
   Genes: b4119

8051. MNXR105353_c1
   H2O + MNXM3867 => MNXM9 + MNXM526  (cytosol_1)
   Genes: b0383 or b0980 or b1002 or b1766 or b2744 or b4055

8052. MNXR107901_c1
   MNXM2654 => H2O + MNXM727325  (cytosol_1)
   Genes: b3091 or b3128

8053. MNXR148076_c1
   H2O + MNXM1106813 => MNXM1103987 + MNXM1105026  (cytosol_1)
   Genes: b2716 or b2901

8054. MNXR145606_c1
   H2O + MNXM1106105 => MNXM1 + MNXM9 + MNXM730292  (cytosol_1)
   Genes: b0980 or b1002

8055. MNXR145625_c1
   H2O + MNXM1106105 => MNXM1 + MNXM9 + MNXM733901  (cytosol_1)
   Genes: b0980 or b1766

8056. MNXR188417_c1
   H2O + MNXM1103713 => MNXM1 + MNXM9 + MNXM1103971  (cytosol_1)
   Genes: b0980

8057. MNXR108223_c1
   H2O + MNXM732979 => MNXM1 + MNXM58 + MNXM731604  (cytosol_1)
   Genes: b1497 or b3800

8058. MNXR144928_c1
   H2O + MNXM729340 => MNXM1108176 + MNXM1108339  (cytosol_1)
   Genes: b4119

8059. MNXR146221_c1
   H2O + MNXM1108339 => MNXM1104180 + MNXM1108176  (cytosol_1)
   Genes: b4119

8060. MNXR173158_c1
   H2O + MNXM1108339 => MNXM1104180 + MNXM112  (cytosol_1)
   Genes: b4119

8061. MNXR146220_c1
   H2O + MNXM1108339 => MNXM1108175 + MNXM1104180  (cytosol_1)
   Genes: b4119

8062. MNXR108397_c1
   H2O + MNXM2682 => MNXM1 + MNXM1994  (cytosol_1)

8063. MNXR108415_c1
   MNXM2248 => H2O + MNXM2319  (cytosol_1)
   Genes: b2247

8064. MNXR148443_c1
   H2O + MNXM732408 => MNXM1 + MNXM1103496  (cytosol_1)
   Genes: b3830

8065. MNXR148588_c1
   H2O + MNXM1104521 => MNXM1105934 + MNXM729462  (cytosol_1)
   Genes: b1107

8066. MNXR148978_c1
   H2O + MNXM734902 => MNXM1105026 + MNXM1103441  (cytosol_1)
   Genes: b0344 or b3076

8067. MNXR190732_c1
   H2O + MNXM1103327 => MNXM1137670 + MNXM1107777  (cytosol_1)
   Genes: b2132

8068. MNXR149128_c1
   H2O + MNXM1104127 => MNXM1108176 + MNXM1104129  (cytosol_1)
   Genes: b0344 or b3076

8069. MNXR148201_c1
   H2O + MNXM1104129 => MNXM732114 + MNXM1105934  (cytosol_1)
   Genes: b1107

8070. MNXR134360_c1
   H2O + MNXM732114 => MNXM112 + MNXM728861  (cytosol_1)
   Genes: b0344 or b3076

8071. MNXR148116_c1
   H2O + MNXM732114 => MNXM1108176 + MNXM728861  (cytosol_1)
   Genes: b0344 or b3076

8072. MNXR173333_c1
   H2O + MNXM732114 => MNXM1108175 + MNXM728861  (cytosol_1)
   Genes: b0344 or b3076

8073. MNXR173336_c1
   H2O + MNXM1104129 => MNXM732114 + MNXM2543  (cytosol_1)
   Genes: b1107

8074. MNXR149201_c1
   H2O + MNXM1108101 => MNXM1 + MNXM1107795 + MNXM1459  (cytosol_1)
   Genes: b0349

8075. MNXR151864_c1
   H2O + MNXM739694 => MNXM1 + MNXM1107795 + MNXM730078  (cytosol_1)
   Genes: b0349

8076. MNXR191991_c1
   MNXM1107905 => MNXM13 + MNXM1106156  (cytosol_1)
   Genes: b1095 and b1701

8077. MNXR109646_c1
   H2O + MNXM6408 => MNXM1 + MNXM11009  (cytosol_1)
   Genes: b3830

8078. MNXR149235_c1
   H2O + MNXM732938 => MNXM1 + MNXM34930  (cytosol_1)
   Genes: b3830

8079. MNXR145714_c1
   H2O + MNXM41030 => MNXM1108176 + MNXM1103965  (cytosol_1)
   Genes: b4119

8080. MNXR151691_c1
   H2O + MNXM1103965 => MNXM1137670 + MNXM1108176  (cytosol_1)
   Genes: b4119

8081. MNXR166556_c1
   H2O + MNXM1103965 => MNXM1108175 + MNXM1105026  (cytosol_1)
   Genes: b4119

8082. MNXR190067_c1
   H2O + MNXM1103965 => MNXM1108175 + MNXM1105027  (cytosol_1)
   Genes: b4119

8083. MNXR149336_c1
   H2O + MNXM732039 => MNXM1 + MNXM9 + MNXM730320  (cytosol_1)
   Genes: b1955

8084. MNXR192341_c1
   MNXM1107793 => MNXM741356  (cytosol_1)
   Genes: b3292

8085. MNXR190052_c1
   H2O + MNXM1103979 => MNXM728765  (cytosol_1)
   Genes: b0350

8086. MNXR188830_c1
   H2O + MNXM1103529 => MNXM9 + MNXM733692  (cytosol_1)
   Genes: b1278

8087. MNXR104282_c1
   H2O + MNXM1104091 => MNXM1 + MNXM9 + MNXM1107914  (cytosol_1)
   Genes: b1278

8088. MNXR192623_c1
   H2O + MNXM741442 => MNXM1 + MNXM9 + MNXM1105911  (cytosol_1)
   Genes: b1278

8089. MNXR100652_c1
   H2O + MNXM1137 => MNXM1 + MNXM1805  (cytosol_1)
   Genes: b1970

8090. MNXR110387_c1
   MNXM1805 => MNXM13 + MNXM114184  (cytosol_1)

8091. MNXR173297_c1
   H2O + MNXM114184 => MNXM584  (cytosol_1)
   Genes: b0512

8092. MNXR110580_c1
   H2O + MNXM738002 => MNXM1 + MNXM734546  (cytosol_1)
   Genes: b3830

8093. MNXR148442_c1
   H2O + MNXM732407 => MNXM1 + MNXM1103496  (cytosol_1)
   Genes: b3830

8094. MNXR97976_c1
   H2O + MNXM187 => MNXM9 + MNXM218  (cytosol_1)
   Genes: b0383

8095. MNXR110799_c1
   MNXM1101884 => MNXM490899 + MNXM5432  (cytosol_1)
   Genes: b1635

8096. MNXR125932_c1
   H2O + MNXM1104465 => 2 MNXM1 + MNXM727276 + MNXM738432  (cytosol_1)
   Genes: b0038

8097. MNXR149859_c1
   H2O + MNXM737914 => MNXM1 + MNXM9 + MNXM730849  (cytosol_1)
   Genes: b0480 or b2744

8098. MNXR142126_c1
   H2O + MNXM727224 => MNXM742  (cytosol_1)
   Genes: b0340

8099. MNXR106363_c1
   H2O + MNXM7311 => 2 MNXM95327  (cytosol_1)
   Genes: b2251 or b3248 or b3640

8100. MNXR135237_c1
   H2O + MNXM731053 => MNXM1137670 + MNXM162349  (cytosol_1)
   Genes: b2132

8101. MNXR148549_c1
   H2O + MNXM97270 => MNXM490899 + MNXM728358  (cytosol_1)
   Genes: b0212

8102. MNXR108700_c1
   H2O + MNXM32703 => MNXM1 + MNXM9 + MNXM741340  (cytosol_1)
   Genes: b1278

8103. MNXR149043_c1
   H2O + MNXM7214 => MNXM1137670 + MNXM728224  (cytosol_1)
   Genes: b2132

8104. MNXR149878_c1
   H2O + MNXM147018 => MNXM9 + MNXM1105941  (cytosol_1)
   Genes: b2533

8105. MNXR111204_c1
   H2O + MNXM1106105 => MNXM1 + MNXM9 + MNXM145881  (cytosol_1)
   Genes: b0980

8106. MNXR111205_c1
   H2O + MNXM1106105 => MNXM1 + MNXM9 + MNXM62744  (cytosol_1)
   Genes: b0980

8107. MNXR152749_c1
   H2O + MNXM1105799 => MNXM1 + MNXM9 + MNXM1105934  (cytosol_1)
   Genes: b0980 or b1002

8108. MNXR145118_c1
   H2O + MNXM741695 => MNXM1 + MNXM66 + MNXM737787  (cytosol_1)
   Genes: b2239

8109. MNXR189594_c1
   H2O + MNXM5970 => MNXM1104679 + MNXM88342  (cytosol_1)
   Genes: b2175

8110. MNXR135998_c1
   MNXM83848 => MNXM1 + MNXM1104173  (cytosol_1)
   Genes: b2341 or b3846

8111. MNXR189723_c1
   H2O + MNXM1106105 => MNXM1 + MNXM9 + MNXM1104075  (cytosol_1)
   Genes: b0980 or b1002

8112. MNXR111706_c1
   H2O + MNXM3650 => MNXM1105765 + MNXM2129  (cytosol_1)
   Genes: b1617

8113. MNXR188754_c1
   H2O + MNXM1103962 => 2 MNXM1 + MNXM727276 + MNXM2976  (cytosol_1)
   Genes: b0494

8114. MNXR153474_c1
   H2O + MNXM735506 => 2 MNXM1 + MNXM727276 + MNXM1108069  (cytosol_1)
   Genes: b0494

8115. MNXR153479_c1
   H2O + MNXM741812 => 2 MNXM1 + MNXM727276 + MNXM1108303  (cytosol_1)
   Genes: b0494

8116. MNXR191312_c1
   H2O + MNXM1105681 => 2 MNXM1 + MNXM727276 + MNXM727959  (cytosol_1)
   Genes: b0494

8117. MNXR190990_c1
   H2O + MNXM1104071 => 2 MNXM1 + MNXM727276 + MNXM3995  (cytosol_1)
   Genes: b0494

8118. MNXR189199_c1
   H2O + MNXM1104037 => 2 MNXM1 + MNXM727276 + MNXM5607  (cytosol_1)
   Genes: b0494

8119. MNXR146771_c1
   H2O + MNXM1104493 => 2 MNXM1 + MNXM727276 + MNXM1107770  (cytosol_1)
   Genes: b0494

8120. MNXR111800_c1
   H2O + MNXM6129 => MNXM1 + MNXM11 + MNXM3196  (cytosol_1)
   Genes: b2251 or b3248 or b3640

8121. MNXR111784_c1
   H2O + MNXM8368 => MNXM13 + MNXM6115 + MNXM12601  (cytosol_1)
   Genes: b0239

8122. MNXR123344_c1
   H2O + MNXM40494 => MNXM1108206 + MNXM1105732  (cytosol_1)
   Genes: b0237

8123. MNXR123343_c1
   H2O + MNXM55287 => MNXM29 + MNXM738804  (cytosol_1)
   Genes: b0237

8124. MNXR140947_c1
   H2O + MNXM731366 => MNXM29 + MNXM1108206  (cytosol_1)
   Genes: b0237

8125. MNXR123345_c1
   H2O + MNXM40495 => MNXM37 + MNXM1105732  (cytosol_1)
   Genes: b0237

8126. MNXR123346_c1
   H2O + MNXM15783 => MNXM29 + MNXM1105732  (cytosol_1)
   Genes: b0237

8127. MNXR123347_c1
   H2O + MNXM40496 => MNXM1105732 + MNXM1107769  (cytosol_1)
   Genes: b0237

8128. MNXR123348_c1
   H2O + MNXM729872 => MNXM1105732 + MNXM1106761  (cytosol_1)
   Genes: b0237

8129. MNXR123351_c1
   H2O + MNXM55276 => MNXM29 + MNXM37  (cytosol_1)
   Genes: b0237

8130. MNXR173074_c1
   H2O + MNXM1106005 => 2 MNXM2138  (cytosol_1)
   Genes: b1107

8131. MNXR146826_c1
   H2O + MNXM726890 => 2 MNXM1105026  (cytosol_1)
   Genes: b2132

8132. MNXR173093_c1
   H2O + MNXM726889 => 2 MNXM1105027  (cytosol_1)
   Genes: b2132

8133. MNXR166555_c1
   H2O + MNXM734837 => MNXM1105026 + MNXM112  (cytosol_1)
   Genes: b0344 or b3076

8134. MNXR173159_c1
   H2O + MNXM1105770 => MNXM89612 + MNXM112  (cytosol_1)
   Genes: b4119

8135. MNXR189627_c1
   H2O + MNXM1105770 => MNXM89612 + MNXM1108175  (cytosol_1)
   Genes: b4119

8136. MNXR173164_c1
   H2O + MNXM729789 => MNXM1105941 + MNXM112  (cytosol_1)
   Genes: b4119

8137. MNXR173165_c1
   H2O + MNXM729789 => MNXM1108175 + MNXM1105941  (cytosol_1)
   Genes: b4119

8138. MNXR173184_c1
   H2O + MNXM728399 => MNXM1108175 + MNXM1105841  (cytosol_1)
   Genes: b4119

8139. MNXR173321_c1
   H2O + MNXM738847 => MNXM736685 + MNXM112  (cytosol_1)
   Genes: b4119

8140. MNXR173322_c1
   H2O + MNXM738847 => MNXM1108175 + MNXM736685  (cytosol_1)
   Genes: b4119

8141. MNXR173345_c1
   H2O + MNXM729340 => MNXM1108339 + MNXM112  (cytosol_1)
   Genes: b4119

8142. MNXR144926_c1
   H2O + MNXM729340 => MNXM1108175 + MNXM1108339  (cytosol_1)
   Genes: b4119

8143. MNXR169131_c1
   H2O + MNXM1104521 => MNXM729462 + MNXM2543  (cytosol_1)
   Genes: b1107

8144. MNXR173384_c1
   H2O + MNXM34411 => MNXM112 + MNXM741363  (cytosol_1)
   Genes: b4119

8145. MNXR135328_c1_r
   MNXM162496 + MNXM741363 => H2O + MNXM1888  (cytosol_1)
   Genes: b4119

8146. MNXR135328_c1
   H2O + MNXM1888 => MNXM162496 + MNXM741363  (cytosol_1)
   Genes: b4119

8147. MNXR134406_c1_r
   MNXM162496 + MNXM96917 => H2O + MNXM1104230  (cytosol_1)
   Genes: b4119

8148. MNXR134406_c1
   H2O + MNXM1104230 => MNXM162496 + MNXM96917  (cytosol_1)
   Genes: b4119

8149. MNXR135345_c1_r
   MNXM162496 + MNXM727115 => H2O + MNXM727104  (cytosol_1)
   Genes: b0344 or b3076

8150. MNXR135345_c1
   H2O + MNXM727104 => MNXM162496 + MNXM727115  (cytosol_1)
   Genes: b0344 or b3076

8151. MNXR148823_c1
   H2O + MNXM727115 => MNXM1105934 + MNXM737637  (cytosol_1)
   Genes: b1107

8152. MNXR173393_c1
   H2O + MNXM727115 => MNXM737637 + MNXM2543  (cytosol_1)
   Genes: b1107

8153. MNXR148855_c1
   H2O + MNXM727104 => MNXM1108176 + MNXM727115  (cytosol_1)
   Genes: b0344 or b3076

8154. MNXR173397_c1
   H2O + MNXM727104 => MNXM112 + MNXM727115  (cytosol_1)
   Genes: b0344 or b3076

8155. MNXR173398_c1
   H2O + MNXM727104 => MNXM1108175 + MNXM727115  (cytosol_1)
   Genes: b0344 or b3076

8156. MNXR136695_c1
   H2O + MNXM1104230 => MNXM1108176 + MNXM96917  (cytosol_1)
   Genes: b4119

8157. MNXR173363_c1
   H2O + MNXM1104230 => MNXM112 + MNXM96917  (cytosol_1)
   Genes: b4119

8158. MNXR173364_c1
   H2O + MNXM1104230 => MNXM1108175 + MNXM96917  (cytosol_1)
   Genes: b4119

8159. MNXR148752_c1
   H2O + MNXM1888 => MNXM1108176 + MNXM741363  (cytosol_1)
   Genes: b4119

8160. MNXR173385_c1
   H2O + MNXM34411 => MNXM1108175 + MNXM741363  (cytosol_1)
   Genes: b4119

8161. MNXR173405_c1
   H2O + MNXM7214 => MNXM1105026 + MNXM728224  (cytosol_1)
   Genes: b2132

8162. MNXR173406_c1
   H2O + MNXM7214 => MNXM728224 + MNXM1105027  (cytosol_1)
   Genes: b2132

8163. MNXR166700_c1
   H2O + MNXM1103327 => MNXM1105026 + MNXM1107777  (cytosol_1)
   Genes: b2132

8164. MNXR173408_c1
   H2O + MNXM1103327 => MNXM1107777 + MNXM1105027  (cytosol_1)
   Genes: b2132

8165. MNXR173413_c1
   H2O + MNXM1104127 => MNXM112 + MNXM1104129  (cytosol_1)
   Genes: b0344 or b3076

8166. MNXR190381_c1
   H2O + MNXM1104127 => MNXM1108175 + MNXM1104129  (cytosol_1)
   Genes: b0344 or b3076

8167. MNXR173435_c1
   H2O + MNXM41030 => MNXM1108175 + MNXM1103965  (cytosol_1)
   Genes: b4119

8168. MNXR119263_c1
   H2O + MNXM3650 => MNXM2129 + MNXM728682  (cytosol_1)
   Genes: b1617

8169. MNXR112573_c1
   H2O + MNXM734534 => MNXM1 + MNXM8039  (cytosol_1)
   Genes: b3830

8170. MNXR150515_c1
   H2O + MNXM741552 => MNXM1 + MNXM6788  (cytosol_1)
   Genes: b3830

8171. MNXR112659_c1
   H2O + MNXM6064 => MNXM1 + MNXM6697  (cytosol_1)
   Genes: b3830

8172. MNXR173680_c1
   MNXM736788 + MNXM496895 => MNXM736874 + MNXM4100  (cytosol_1)
   Genes: b0124

8173. MNXR174002_c1
   H2O + MNXM733876 => MNXM1176  (cytosol_1)
   Genes: b0350

8174. MNXR118016_c1
   H2O + MNXM74779 => MNXM9 + MNXM73875  (cytosol_1)
   Genes: b1278

8175. MNXR145624_c1
   H2O + MNXM1106105 => 6 MNXM1 + MNXM9 + MNXM733902  (cytosol_1)
   Genes: b0980

8176. MNXR116605_c1
   H2O + MNXM19501 => MNXM1 + MNXM9 + MNXM1105941  (cytosol_1)
   Genes: b2533

8177. MNXR116606_c1
   H2O + MNXM6056 => MNXM9 + MNXM1105941  (cytosol_1)
   Genes: b2533

8178. MNXR176743_c1
   3 H2O + MNXM12261 => 3 MNXM1 + 3 MNXM729800 + MNXM726532  (cytosol_1)
   Genes: b0772

8179. MNXR122463_c1
   H2O + MNXM11529 => MNXM9 + MNXM1108092  (cytosol_1)
   Genes: b0383 or b0980 or b1002 or b1766 or b2744 or b4055

8180. MNXR123477_c1
   H2O + MNXM10383 => MNXM9 + MNXM734663  (cytosol_1)
   Genes: b1897

8181. MNXR123478_c1
   H2O + MNXM10381 => MNXM9 + MNXM7829  (cytosol_1)
   Genes: b1897

8182. MNXR123479_c1
   H2O + MNXM10387 => MNXM9 + MNXM7835  (cytosol_1)
   Genes: b1897

8183. MNXR123480_c1
   H2O + MNXM10379 => MNXM9 + MNXM7828  (cytosol_1)
   Genes: b1897

8184. MNXR123481_c1
   H2O + MNXM10385 => MNXM9 + MNXM7834  (cytosol_1)
   Genes: b1897

8185. MNXR180961_c1
   H2O + MNXM734837 => MNXM1137670 + MNXM1108176  (cytosol_1)
   Genes: b0344 or b3076

8186. MNXR182088_c1
   H2O + MNXM739998 => MNXM9 + MNXM737493  (cytosol_1)
   Genes: b1278

8187. MNXR182089_c1
   H2O + MNXM734045 => MNXM9 + MNXM734042  (cytosol_1)
   Genes: b1278

8188. MNXR182090_c1
   H2O + MNXM1108462 => MNXM9 + MNXM739992  (cytosol_1)
   Genes: b1278

8189. MNXR121098_c1
   H2O + MNXM165453 => MNXM89612 + MNXM83070  (cytosol_1)
   Genes: b3878

8190. MNXR114081_c1
   MNXM83070 => MNXM145745  (cytosol_1)
   Genes: b3880

8191. MNXR114081_c1_r
   MNXM145745 => MNXM83070  (cytosol_1)
   Genes: b3880

8192. rxn90034_c1
   6 H2O + Maltotridecaose-e0 => 6 Maltose-e0 + D-Glucose  (extracellular space)
   Genes: b1927 or b4239

8193. rxn90038_c1
   26 H2O + starch (n=27, 3xalpha1-6, 23xalpha1-4)-e0 => 27 D-Glucose  (extracellular space)

8194. rxn90110_c1
   4 Cellulose-e0 + H2O => Cellotetraose-e0  (extracellular space)
   Genes: b3531

8195. rxn90114_c1
   9 H2O + cpd90022 => 10 Xylose-e0  (extracellular space)
   Genes: b0271

8196. rxn90123_c1
   glycogen-e0 + H2O => Amylotriose-e0 + Maltose-e0  (extracellular space)
   Genes: b3431

8197. MNXR109345_c1
   H2O + MNXM3356 => MNXM1105856 + MNXM1855  (cytosol_1)
   Genes: b2716 and b3721 and b2901

8198. MNXR137142_c1
   H2O + MNXM8670 => MNXM114 + MNXM29  (cytosol_1)
   Genes: b0168 or b4328 and b0828 or b2385 or b0932 or b4260 or b4328 and b0828 or b2523

8199. MNXR109702_c1
   H2O + MNXM1092627 => MNXM729302 + MNXM217  (cytosol_1)
   Genes: b0219

8200. MNXR94724_c1
   H2O + MNXM3148 => MNXM1 + MNXM2182  (cytosol_1)
   Genes: b4213

8201. MNXR151646_c1
   H2O + MNXM733262 => MNXM1170  (cytosol_1)
   Genes: b4192

8202. MNXR95853_c1
   MNXM916 => H2O + MNXM1 + MNXM911  (cytosol_1)

8203. MNXR190422_c1
   H2O + MNXM3150 => MNXM1 + MNXM1102189  (cytosol_1)
   Genes: b4213

8204. MNXR108820_c1
   MNXM1873 => H2O + MNXM1 + MNXM480  (cytosol_1)

8205. MNXR135801_c1
   H2O + MNXM83848 => 2 MNXM1 + MNXM727276 + MNXM83847  (cytosol_1)
   Genes: b0452

8206. MNXR190480_c1
   H2O + MNXM3356 => MNXM1105858 + MNXM1855  (cytosol_1)
   Genes: b2716 and b3721 and b2901

8207. MNXR110012_c1
   H2O + MNXM1137 => MNXM1 + MNXM13 + MNXM114184  (cytosol_1)

8208. MNXR146201_c1
   MNXM728213 => H2O + MNXM555  (cytosol_1)

8209. MNXR190420_c1
   H2O + MNXM2598 => MNXM1 + MNXM1102173  (cytosol_1)
   Genes: b4213

8210. MNXR152593_c1
   H2O + MNXM733912 => MNXM1 + MNXM2183  (cytosol_1)
   Genes: b4213

8211. MNXR95816_c1
   H2O + MNXM3208 => MNXM729302 + MNXM728199  (cytosol_1)
   Genes: b0219

8212. MNXR134600_c1
   H2O + MNXM1137 => MNXM1 + MNXM13 + MNXM738834  (cytosol_1)

8213. MNXR154639_c1
   H2O + MNXM2239 => MNXM729302 + MNXM383  (cytosol_1)
   Genes: b0219

8214. MNXR107498_c1
   H2O + MNXM91795 => MNXM1 + MNXM584  (cytosol_1)
   Genes: b0512

8215. MNXR135812_e1
   fe3 + Enterochelin => Fe-enterochlin  (extracellular space)

8216. MNXR113569_c1
   H2O + MNXM13282 => MNXM1 + MNXM740983  (cytosol_1)
   Genes: b4092

8217. MNXR157445_e1_r
   =>
   Genes: none (spontaneous)

8218. 1,3-propanediol dehydrogenase
   H+ + NADH + 3-Hydroxypropanal => 1,3-Propanediol + NAD+  (c 2)
   Genes: none (spontaneous)

8219. 1,3-propanediol dehydrogenase
   1,3-Propanediol + NAD+ => H+ + NADH + 3-Hydroxypropanal  (c 2)
   Genes: none (spontaneous)

8220. Cis trans isomerization  cis trans isomerization  3Z 6Z dodec dienoyl CoA
   Cis cis dodedec 3 6 dienoyl CoA => Trans cis dodedec 2 6 dienoyl CoA  (c 2)
   Genes: PP4_38270

8221. 3 hydroxyacyl CoA dehydratase  3 hydroxy  6Z  dodedecenyl CoA
   H2O + Trans cis dodedec 2 6 dienoyl CoA => S 3 hydroxy 6Z dodedecenyl CoA  (c 2)
   Genes: PP4_35980 or PP4_37140

8222. 3 hydroxyacyl CoA dehydratase  3 hydroxy  6Z  dodedecenyl CoA
   S 3 hydroxy 6Z dodedecenyl CoA => H2O + Trans cis dodedec 2 6 dienoyl CoA  (c 2)
   Genes: PP4_35980 or PP4_37140

8223. 3 hydroxyacyl Coa dehydratase   R  3 hydroxy  6Z  dodedecenyl CoA
   H2O + Trans cis dodedec 2 6 dienoyl CoA => 3 hydroxy 6Z dodedecenyl CoA  (c 2)
   Genes: PP4_48840

8224. 3 hydroxyacyl Coa dehydratase   R  3 hydroxy  6Z  dodedecenyl CoA
   3 hydroxy 6Z dodedecenyl CoA => H2O + Trans cis dodedec 2 6 dienoyl CoA  (c 2)
   Genes: PP4_48840

8225. R hydroxy acyl CoA thioesterase  C121d6
   H2O + 3 hydroxy 6Z dodedecenyl CoA => H+ + 3 Hydroxydodecanoic 6 en acid + CoA  (c 2)
   Genes: PP4_47440

8226. R 3 Hydroxyacid Acyl CoA Synthetase  C121d6
   3 Hydroxydodecanoic 6 en acid + ATP + CoA => Diphosphate + AMP + 3 hydroxy 6Z dodedecenyl CoA  (c 2)
   Genes: PP4_12700 or PP4_12710 or PP4_45140

8227. R  Hydroxyacyl CoANADP oxidoreductase
   NADP+ + 3 hydroxy 6Z dodedecenyl CoA => H+ + NADPH + 3 oxo 6Z dodedecenyl CoA  (c 2)
   Genes: PP4_38740

8228. Acetyl CoA C acyltransferase  4 cis decenoyl CoA
   CoA + 3 oxo 6Z dodedecenyl CoA => Acetyl-CoA + 4 cis decenoyl CoA  (c 2)
   Genes: PP4_37130

8229. Acyl CoA dehydrogenase  4 cis decenoyl CoA
   2 H+ + FAD + 4 cis decenoyl CoA => FADH2 + 2 trans 4 cis decadienoyl CoA  (c 2)
   Genes: PP4_22780 or PP4_26580 or PP4_27080 or PP4_38960 or PP4_50130

8230. 2 4 dienoyl CoA reductase
   H+ + NADPH + 2 trans 4 cis decadienoyl CoA => Trans-Dec-2-enoyl-CoA + NADP+  (c 2)
   Genes: PP4_40740

8231. Acyl CoA dehydrogenase  4 cis decenoyl CoA
   FADH2 + 2 trans 4 cis decadienoyl CoA => 2 H+ + FAD + 4 cis decenoyl CoA  (c 2)
   Genes: PP4_22780 or PP4_26580 or PP4_27080 or PP4_38960 or PP4_50130

8232. 3 hydroxyacyl CoA dehydratase  3 hydroxy  4Z  decenyl CoA
   H2O + 2 trans 4 cis decadienoyl CoA => 3 Hydroxy 4Z decenoyl CoA  (c 2)
   Genes: PP4_20960 or PP4_35980 or PP4_37140

8233. 3 hydroxyacyl CoA dehydratase  3 hydroxy  4Z  decenyl CoA
   3 Hydroxy 4Z decenoyl CoA => H2O + 2 trans 4 cis decadienoyl CoA  (c 2)
   Genes: PP4_20960 or PP4_35980 or PP4_37140

8234. 3 hydroxyacyl Coa dehydratase   R  3 hydroxy  4Z  decenyl CoA
   H2O + 2 trans 4 cis decadienoyl CoA => 3 Hydroxy 4Z decenoyl CoA  (c 2)
   Genes: PP4_12680 or PP4_48840

8235. 3 hydroxyacyl Coa dehydratase   R  3 hydroxy  4Z  decenyl CoA
   3 Hydroxy 4Z decenoyl CoA => H2O + 2 trans 4 cis decadienoyl CoA  (c 2)
   Genes: PP4_12680 or PP4_48840

8236. R hydroxy phenyl acyl CoA thioesterase  C101
   H2O + 3 Hydroxy 4Z decenoyl CoA => H+ + 3 Hydroxy 4Z decenic acid + CoA  (c 2)
   Genes: PP4_47440

8237. R 3 Hydroxyacid Acyl CoA Synthetase  C101
   3 Hydroxy 4Z decenic acid + ATP + CoA => Diphosphate + AMP + 3 Hydroxy 4Z decenoyl CoA  (c 2)
   Genes: PP4_12700 or PP4_12710 or PP4_45140

8238. 3R  3 Hydroxyacyl CoANADP oxidoreductase
   NADP+ + 3 Hydroxy 4Z decenoyl CoA => H+ + NADPH + 3 oxo 4Z decenoyl CoA  (c 2)
   Genes: PP4_38740

8239. 3R  3 Hydroxyacyl CoANADP oxidoreductase
   H+ + NADPH + 3 oxo 4Z decenoyl CoA => NADP+ + 3 Hydroxy 4Z decenoyl CoA  (c 2)
   Genes: PP4_38740

8240. 3 hydroxyacyl CoA dehydrogenase  3 oxo  4Z  decenyl CoA
   NAD+ + 3 Hydroxy 4Z decenoyl CoA => H+ + NADH + 3 oxo 4Z decenoyl CoA  (c 2)
   Genes: PP4_36010 or PP4_37140

8241. R  Hydroxyacyl CoANADP oxidoreductase
   H+ + NADPH + 3 oxo 6Z dodedecenyl CoA => NADP+ + 3 hydroxy 6Z dodedecenyl CoA  (c 2)
   Genes: PP4_38740

8242. 3 hydroxyacyl CoA dehydrogenase  3 oxo  6Z  dodedecenyl CoA
   NAD+ + S 3 hydroxy 6Z dodedecenyl CoA => H+ + NADH + 3 oxo 6Z dodedecenyl CoA  (c 2)
   Genes: PP4_36010 or PP4_37140

8243. Acyl CoA dehydrogenase  heptanoyl CoA
   2 H+ + FAD + Heptanoyl-COA => FADH2 + Hep 2 enoyl CoA  (c 2)
   Genes: PP4_38960

8244. 3 hydroxyacyl CoA dehydratase  3 hydroxyheptanoyl CoA
   H2O + Hep 2 enoyl CoA => 3 Hydroxyheptanoyl CoA  (c 2)
   Genes: PP4_35980 or PP4_37140

8245. 3 hydroxyacyl CoA dehydrogenase   3 oxoheptaryl CoA
   NAD+ + 3 Hydroxyheptanoyl CoA => H+ + NADH + 3 oxoheptanoyl CoA  (c 2)
   Genes: PP4_36010 or PP4_37140

8246. Acetyl CoA C acyltransferase  3 oxoheptaryl CoA
   CoA + 3 oxoheptanoyl CoA => Acetyl-CoA + Pentanoyl-CoA  (c 2)
   Genes: PP4_36000 or PP4_37130

8247. 3R  3 Hydroxyacyl CoANADP oxidoreductase
   H+ + NADPH + 3 oxoheptanoyl CoA => NADP+ + 3 Hydroxyheptanoyl CoA  (c 2)
   Genes: PP4_38740

8248. 3 hydroxyacyl Coa dehydratase   3R  3 hydroxyheptanoyl CoA
   3 Hydroxyheptanoyl CoA => H2O + Hep 2 enoyl CoA  (c 2)
   Genes: PP4_20960 or PP4_26080

8249. Acyl CoA dehydrogenase  heptanoyl CoA
   FADH2 + Hep 2 enoyl CoA => 2 H+ + FAD + Heptanoyl-COA  (c 2)
   Genes: PP4_38960

8250. Fatty acid CoA thioesterase  heptanoate
   H2O + Heptanoyl-COA => H+ + Heptanoate + CoA  (c 2)
   Genes: PP4_47440

8251. Acyl-CoA synthetase (7:0)
   Heptanoate + ATP + CoA => Diphosphate + AMP + Heptanoyl-COA  (c 2)
   Genes: PP4_03390

8252. 3 hydroxyacyl Coa dehydratase   3R  3 hydroxyheptanoyl CoA
   H2O + Hep 2 enoyl CoA => 3 Hydroxyheptanoyl CoA  (c 2)
   Genes: PP4_20960 or PP4_26080

8253. R hydroxy acyl CoA thioesterase  C70
   H2O + 3 Hydroxyheptanoyl CoA => H+ + 3 hydroxyheptanoic acid + CoA  (c 2)
   Genes: PP4_47440

8254. R 3 Hydroxyacid Acyl CoA Synthetase  C70
   3 hydroxyheptanoic acid + ATP + CoA => Diphosphate + AMP + 3 Hydroxyheptanoyl CoA  (c 2)
   Genes: PP4_12700 or PP4_12710 or PP4_45140

8255. 3R  3 Hydroxyacyl CoANADP oxidoreductase
   NADP+ + 3 Hydroxyheptanoyl CoA => H+ + NADPH + 3 oxoheptanoyl CoA  (c 2)
   Genes: PP4_38740

8256. 3 hydroxyacyl CoA dehydratase  3 hydroxyheptanoyl CoA
   3 Hydroxyheptanoyl CoA => H2O + Hep 2 enoyl CoA  (c 2)
   Genes: PP4_35980 or PP4_37140

8257. Acyl CoA dehydrogenase  nonanoyl CoA
   FAD + Nonanoyl CoA => 2 H+ + FADH2 + Nona 2 enoyl CoA  (c 2)
   Genes: PP4_03990 or PP4_38960

8258. 3 hydroxyacyl CoA dehydratase  3 hydroxynonanoyl CoA
   H2O + Nona 2 enoyl CoA => 3 Hydroxynonanoyl CoA  (c 2)
   Genes: PP4_35980 or PP4_37140

8259. 3 hydroxyacyl CoA dehydrogenase  3 oxononaryl CoA
   NAD+ + 3 Hydroxynonanoyl CoA => H+ + NADH + 3 Oxononanoyl CoA  (c 2)
   Genes: PP4_37140

8260. Acetyl CoA C acyltransferase  3 oxononaryl CoA
   CoA + 3 Oxononanoyl CoA => Acetyl-CoA + Heptanoyl-COA  (c 2)
   Genes: PP4_37130

8261. 3R  3 Hydroxyacyl CoANADP oxidoreductase
   H+ + NADPH + 3 Oxononanoyl CoA => NADP+ + 3 Hydroxynonanoyl CoA  (c 2)
   Genes: PP4_38740

8262. 3 hydroxyacyl Coa dehydratase   3R  3 hydroxynonanoyl CoA
   3 Hydroxynonanoyl CoA => H2O + Nona 2 enoyl CoA  (c 2)
   Genes: PP4_48840

8263. Acyl CoA dehydrogenase  nonanoyl CoA
   2 H+ + FADH2 + Nona 2 enoyl CoA => FAD + Nonanoyl CoA  (c 2)
   Genes: PP4_03990 or PP4_38960

8264. Fatty acid CoA thioesterase  nonanoate
   H2O + Nonanoyl CoA => H+ + Nonanoate + CoA  (c 2)
   Genes: PP4_12700 or PP4_12710 or PP4_27070

8265. Fatty acid  CoA ligase  nonanoic acid
   Nonanoate + ATP + CoA => Diphosphate + AMP + Nonanoyl CoA  (c 2)
   Genes: PP4_12700 or PP4_12710

8266. aldehyde dehydrogenase [NAD(P)+]
   2 H+ + NADH + Nonanoate => nonanal-c0 + NAD+ + H2O  (c 2)
   Genes: PP4_09540

8267. aldehyde dehydrogenase [NAD(P)+]
   nonanal-c0 + NAD+ + H2O => 2 H+ + NADH + Nonanoate  (c 2)
   Genes: PP4_09540

8268. 3 hydroxyacyl Coa dehydratase   3R  3 hydroxynonanoyl CoA
   H2O + Nona 2 enoyl CoA => 3 Hydroxynonanoyl CoA  (c 2)
   Genes: PP4_48840

8269. R hydroxy acyl CoA thioesterase  C90
   H2O + 3 Hydroxynonanoyl CoA => H+ + 3 hydroxynonanoic acid + CoA  (c 2)
   Genes: PP4_47440

8270. R 3 Hydroxyacid Acyl CoA Synthetase  C90
   3 hydroxynonanoic acid + ATP + CoA => Diphosphate + AMP + 3 Hydroxynonanoyl CoA  (c 2)
   Genes: PP4_12700 or PP4_12710

8271. 3R  3 Hydroxyacyl CoANADP oxidoreductase
   NADP+ + 3 Hydroxynonanoyl CoA => H+ + NADPH + 3 Oxononanoyl CoA  (c 2)
   Genes: PP4_38740

8272. 3 hydroxyacyl CoA dehydratase  3 hydroxynonanoyl CoA
   3 Hydroxynonanoyl CoA => H2O + Nona 2 enoyl CoA  (c 2)
   Genes: PP4_35980 or PP4_37140

8273. Acyl CoA dehydrogenase  Phenyldecanoyl CoA
   2 H+ + FAD + Phenyl Decanoyl CoA Phe C100CoA => FADH2 + Phenyl deca 2 enoyl CoA  (c 2)
   Genes: PP4_03990 or PP4_38960

8274. 3 hydroxyacyl CoA dehydratase  3 hydroxyphenyldecanoyl CoA
   H2O + Phenyl deca 2 enoyl CoA => 3 Hydroxyphenyldecanoyl CoA  (c 2)
   Genes: PP4_35980 or PP4_37140

8275. 3 hydroxyacyl CoA dehydrogenase  3 oxophenydecanoyl CoA
   NAD+ + 3 Hydroxyphenyldecanoyl CoA => H+ + NADH + 3 Oxophenyldecanoyl CoA  (c 2)
   Genes: PP4_37140

8276. Acetyl CoA C acyltransferase  3 oxophenyldecanoyl CoA
   CoA + 3 Oxophenyldecanoyl CoA => Acetyl-CoA + Phenyl Octanoyl CoA Phe C80CoA  (c 2)
   Genes: PP4_37130

8277. Acyl CoA dehydrogenase  Phenyloctanoyl CoA
   2 H+ + FAD + Phenyl Octanoyl CoA Phe C80CoA => FADH2 + Phenyl octa 2 enoyl CoA  (c 2)
   Genes: PP4_03990 or PP4_38960

8278. 3 hydroxyacyl CoA dehydratase  3 hydroxyphenyloctanoyl CoA
   H2O + Phenyl octa 2 enoyl CoA => 3 Hydroxyphenyloctanoyl CoA  (c 2)
   Genes: PP4_35980 or PP4_37140

8279. 3 hydroxyacyl CoA dehydrogenase  3 oxophenyoctanoyl CoA
   NAD+ + 3 Hydroxyphenyloctanoyl CoA => H+ + NADH + 3 Oxophenyloctanoyl CoA  (c 2)
   Genes: PP4_37140

8280. Acetyl CoA C acyltransferase  3 oxophenyloctanoyl CoA
   CoA + 3 Oxophenyloctanoyl CoA => Acetyl-CoA + Phenyl Hexanoyl CoA Phe C160CoA  (c 2)
   Genes: PP4_37130

8281. Acyl CoA dehydrogenase  Phenylhexanoyl CoA
   2 H+ + FAD + Phenyl Hexanoyl CoA Phe C160CoA => FADH2 + Phenyl hexa 2 enoyl CoA  (c 2)
   Genes: PP4_03990 or PP4_38960

8282. 3 hydroxyacyl CoA dehydratase  3 hydroxyphenylhexanoyl CoA
   H2O + Phenyl hexa 2 enoyl CoA => 3 Hydroxyphenylhexanoyl CoA  (c 2)
   Genes: PP4_35980 or PP4_37140

8283. 3 hydroxyacyl CoA dehydrogenase  3 oxophenyhexanoyl CoA
   NAD+ + 3 Hydroxyphenylhexanoyl CoA => H+ + NADH + 3 Oxophenylhexanoyl CoA  (c 2)
   Genes: PP4_37140

8284. Acetyl CoA C acyltransferase  3 oxophenylhexanoyl CoA
   CoA + 3 Oxophenylhexanoyl CoA => Acetyl-CoA + 4 Phenyl butyryl CoA Phe C4CoA  (c 2)
   Genes: PP4_37130

8285. Acyl CoA dehydrogenase  Phenylbutyryl CoA
   2 H+ + FAD + 4 Phenyl butyryl CoA Phe C4CoA => FADH2 + 4 Phenyl but 2 enoyl CoA  (c 2)
   Genes: PP4_03990 or PP4_38960

8286. 3 hydroxyacyl CoA dehydratase  3 hydroxyphenylbutyryl CoA
   H2O + 4 Phenyl but 2 enoyl CoA => 3 Hydroxyphenylbutanoyl CoA  (c 2)
   Genes: PP4_35980 or PP4_37140

8287. 3 hydroxyacyl CoA dehydrogenase  3 oxophenybutyryl CoA
   NAD+ + 3 Hydroxyphenylbutanoyl CoA => H+ + NADH + 3 Oxophenylbutanoyl CoA  (c 2)
   Genes: PP4_36010 or PP4_37140

8288. Acetyl CoA C acyltransferase  3 oxophenylbutyryl CoA
   CoA + 3 Oxophenylbutanoyl CoA => Acetyl-CoA + Phenylacetyl-CoA  (c 2)
   Genes: PP4_36000 or PP4_37130

8289. R  Hydroxyacyl CoANADP oxidoreductase
   H+ + NADPH + 3 Oxophenylbutanoyl CoA => NADP+ + 3 Hydroxyphenylbutanoyl CoA  (c 2)
   Genes: PP4_38740

8290. 3 hydroxyacyl Coa dehydratase   3R  3 hydroxyphenylbutanoyl CoA
   3 Hydroxyphenylbutanoyl CoA => H2O + 4 Phenyl but 2 enoyl CoA  (c 2)
   Genes: PP4_12680 or PP4_48840

8291. Acyl CoA dehydrogenase  Phenylbutyryl CoA
   FADH2 + 4 Phenyl but 2 enoyl CoA => 2 H+ + FAD + 4 Phenyl butyryl CoA Phe C4CoA  (c 2)
   Genes: PP4_03990 or PP4_38960

8292. 3 hydroxyacyl Coa dehydratase   3R  3 hydroxyphenylbutanoyl CoA
   H2O + 4 Phenyl but 2 enoyl CoA => 3 Hydroxyphenylbutanoyl CoA  (c 2)
   Genes: PP4_12680 or PP4_48840

8293. R hydroxy phenyl acyl CoA thioesterase  Phenyl C40
   H2O + 3 Hydroxyphenylbutanoyl CoA => H+ + 3 Hydroxyphenylbutanoic acid + CoA  (c 2)
   Genes: PP4_47440

8294. R 3 Hydroxyacid Acyl CoA Synthetase  Phenyl C40
   3 Hydroxyphenylbutanoic acid + ATP + CoA => Diphosphate + AMP + 3 Hydroxyphenylbutanoyl CoA  (c 2)
   Genes: PP4_12700 or PP4_12710

8295. R  Hydroxyacyl CoANADP oxidoreductase
   NADP+ + 3 Hydroxyphenylbutanoyl CoA => H+ + NADPH + 3 Oxophenylbutanoyl CoA  (c 2)
   Genes: PP4_38740

8296. 3 hydroxyacyl CoA dehydratase  3 hydroxyphenylbutyryl CoA
   3 Hydroxyphenylbutanoyl CoA => H2O + 4 Phenyl but 2 enoyl CoA  (c 2)
   Genes: PP4_35980 or PP4_37140

8297. R  Hydroxyacyl CoANADP oxidoreductase
   H+ + NADPH + 3 Oxophenylhexanoyl CoA => NADP+ + 3 Hydroxyphenylhexanoyl CoA  (c 2)
   Genes: PP4_38740

8298. 3 hydroxyacyl Coa dehydratase   3R  3 hydroxyphenylhexanoyl CoA
   3 Hydroxyphenylhexanoyl CoA => H2O + Phenyl hexa 2 enoyl CoA  (c 2)
   Genes: PP4_12680 or PP4_48840

8299. Acyl CoA dehydrogenase  Phenylhexanoyl CoA
   FADH2 + Phenyl hexa 2 enoyl CoA => 2 H+ + FAD + Phenyl Hexanoyl CoA Phe C160CoA  (c 2)
   Genes: PP4_03990 or PP4_38960

8300. 3 hydroxyacyl Coa dehydratase   3R  3 hydroxyphenylhexanoyl CoA
   H2O + Phenyl hexa 2 enoyl CoA => 3 Hydroxyphenylhexanoyl CoA  (c 2)
   Genes: PP4_12680 or PP4_48840

8301. R hydroxy phenyl acyl CoA thioesterase  Phenyl C60
   H2O + 3 Hydroxyphenylhexanoyl CoA => H+ + 3 Hydroxy 6 phenylhexanoic acid + CoA  (c 2)
   Genes: PP4_47440